One subsystem of KT2440-Final (SBRG/Pseudomonas_putida_GEMs), a genome-scale metabolic model of Pseudomonas putida KT2440: 22 reactions and 20 genes.
The model file names no subsystems; reactions are grouped by the subsystem or pathway that their identifiers have in BiGG, VMH, KEGG or MetaCyc, so a group may be only a fragment of its pathway.

- L-Aspartate + GTP + IMP => N6-(1,2-Dicarboxyethyl)-AMP + GDP + 2 H+ + Phosphate in the cytosol. adenylosuccinate synthase (EC 6.3.4.4), encoded by purA.
- N6-(1,2-Dicarboxyethyl)-AMP <=> AMP + Fumarate in the cytosol. adenylsuccinate lyase (EC 4.3.2.2), encoded by purB.
- (S)-2-[5-Amino-1-(5-phospho-D-ribosyl)imidazole-4-carboxamido]succinate <=> 5-Amino-1-(5-Phospho-D-ribosyl)imidazole-4-carboxamide + Fumarate in the cytosol. adenylosuccinate lyase (EC 4.3.2.2), encoded by purB.
- 10-Formyltetrahydrofolate + 5-Amino-1-(5-Phospho-D-ribosyl)imidazole-4-carboxamide <=> 5-Formamido-1-(5-phospho-D-ribosyl)imidazole-4-carboxamide + 5,6,7,8-Tetrahydrofolate in the cytosol. phosphoribosylaminoimidazolecarboxamide formyltransferase (EC 2.1.2.3), encoded by purH.
- H2O + IMP <=> 5-Formamido-1-(5-phospho-D-ribosyl)imidazole-4-carboxamide in the cytosol. IMP cyclohydrolase (EC 3.5.4.10), encoded by purH.
- 10-Formyltetrahydrofolate + N1-(5-Phospho-D-ribosyl)glycinamide <=> N2-Formyl-N1-(5-phospho-D-ribosyl)glycinamide + H+ + 5,6,7,8-Tetrahydrofolate in the cytosol. phosphoribosylglycinamide formyltransferase (EC 2.1.2.2), encoded by purN.
- ATP + N2-Formyl-N1-(5-phospho-D-ribosyl)glycinamide + L-Glutamine + H2O => ADP + 2-(Formamido)-N1-(5-phospho-D-ribosyl)acetamidine + L-Glutamate + H+ + Phosphate in the cytosol. phosphoribosylformylglycinamidine synthase (EC 6.3.5.3), encoded by purL.
- ATP + 2-(Formamido)-N1-(5-phospho-D-ribosyl)acetamidine => ADP + 5-amino-1-(5-phospho-D-ribosyl)imidazole + 2 H+ + Phosphate in the cytosol. phosphoribosylaminoimidazole synthase (EC 6.3.3.1), encoded by purM.
- 5-amino-1-(5-phospho-D-ribosyl)imidazole + ATP + Bicarbonate => 5-phosphoribosyl-5-carboxyaminoimidazole + ADP + H+ + Phosphate in the cytosol. phosphoribosylaminoimidazole carboxylase (EC 6.3.4.18), encoded by purK.
- 5-amino-1-(5-phospho-D-ribosyl)imidazole-4-carboxylate <=> 5-phosphoribosyl-5-carboxyaminoimidazole in the cytosol. phosphoribosylaminoimidazole carboxylase mutase rxn (EC 5.4.99.18), encoded by purE.
- (S)-Dihydroorotate + Fumarate => Orotate + Succinate in the cytosol. Fumarate dependent DHORD (EC 1.3.98.1), encoded by pyrD.
- Orotidine 5'-phosphate + Diphosphate <=> Orotate + 5-Phospho-alpha-D-ribose 1-diphosphate in the cytosol. orotate phosphoribosyltransferase (EC 2.4.2.10), encoded by pyrE.
- L-Glutamine + H2O + 5-Phospho-alpha-D-ribose 1-diphosphate => L-Glutamate + Diphosphate + 5-Phospho-beta-D-ribosylamine in the cytosol. glutamine phosphoribosyldiphosphate amidotransferase (EC 2.4.2.14), encoded by purF.
- L-Aspartate + Carbamoyl phosphate => N-Carbamoyl-L-aspartate + H+ + Phosphate in the cytosol. aspartate carbamoyltransferase (EC 2.1.3.2), encoded by pyrB and pyrC'.
- (S)-Dihydroorotate + H2O <=> N-Carbamoyl-L-aspartate + H+ in the cytosol. dihydroorotase (EC 3.5.2.3), encoded by pyrC.
- ATP + L-Glutamine + H2O + UTP => ADP + CTP + L-Glutamate + 2 H+ + Phosphate in the cytosol. CTP synthase glutamine (EC 6.3.4.2), encoded by pyrG.
- (S)-Dihydroorotate + Ubiquinone-8 => Orotate + Ubiquinol-8 in the cytosol. dihydoorotic acid dehydrogenase quinone8 (EC 1.3.3.1), encoded by pyrD.
- ATP + Formate + N1-(5-Phospho-D-ribosyl)glycinamide => ADP + N2-Formyl-N1-(5-phospho-D-ribosyl)glycinamide + H+ + Phosphate in the cytosol. GAR transformylase T (EC 2.1.2, 2.1.2.-), encoded by purT.
- H2O + IMP + Nicotinamide adenine dinucleotide => H+ + Nicotinamide adenine dinucleotide - reduced + Xanthosine 5'-phosphate in the cytosol. IMP dehydrogenase (EC 1.1.1.205), encoded by guaB.
- ATP + L-Glutamine + H2O + Xanthosine 5'-phosphate => AMP + L-Glutamate + GMP + 2 H+ + Diphosphate in the cytosol. GMP synthase (EC 6.3.5.2), encoded by guaA.
- H+ + Orotidine 5'-phosphate => CO2 + UMP in the cytosol. orotidine 5 phosphate decarboxylase (EC 4.1.1.23), encoded by pyrF.
- 5-amino-1-(5-phospho-D-ribosyl)imidazole-4-carboxylate + L-Aspartate + ATP => (S)-2-[5-Amino-1-(5-phospho-D-ribosyl)imidazole-4-carboxamido]succinate + ADP + H+ + Phosphate in the cytosol. phosphoribosylaminoimidazolesuccinocarboxamide synthase (EC 6.3.2.6), encoded by purC.

Genes: purB, purA, purH, purK, purE, pyrB, pyrC', pyrG, pyrD, pyrC, purN, purT, purF, guaA, guaB, pyrF, pyrE, purM, purC, purL

Subsystem: Purine and Pyrimidine Biosynthesis